Reactions with no subsystem in Komagataella phaffii GS115 (part 84 of 128)
Subsystem of modelPP_Inulinase (edkerk/pcSecYeastSpecies), a genome-scale metabolic model of Komagataella phaffii GS115. It holds 18092 reactions and 849 genes.

14912. PAS_chr4_0692_M8_COPII_TransM_ERGL1B_sec_Sec12p_Sar1p_Sec23p_Sec24p_Bet1p_Bos1p_complex Pre budding complex forming for soluble proteins (PAS_chr4_0692_COPII_TransM_ERGL1B_sec_Sec12p_Sar1p_Sec23p_Sec24p_Bet1p_Bos1p_complex)
   H2O + GTP + PAS_chr4_0692_M8 → Phosphate + H+ + GDP + PAS_chr4_0692_M8_COP_coated  (endoplasmic reticulum)

14913. PAS_chr4_0692_M8_COPII_TransM_ERGL1B_sec_Sec12p_Sar1p_Shl23p_Lst1p_Bet1p_Bos1p_complex Pre budding complex forming for soluble proteins (PAS_chr4_0692_COPII_TransM_ERGL1B_sec_Sec12p_Sar1p_Shl23p_Lst1p_Bet1p_Bos1p_complex)
   H2O + GTP + PAS_chr4_0692_M8 → Phosphate + H+ + GDP + PAS_chr4_0692_M8_COP_coated  (endoplasmic reticulum)

14914. PAS chr4 0692 M9 ERAD misfold sec Kar2p complex (PAS_chr4_0692_misfold_ERAD_sec_Kar2p_complex)
   11 ATP + 11 H2O + PAS_chr4_0692_M9 → 11 ADP + 11 Phosphate + 11 H+ + PAS_chr4_0692_M9_misf  (endoplasmic reticulum)

14915. PAS chr4 0692 M9 ERAD2B (PAS_chr4_0692_ERAD2B)
   PAS_chr4_0692_M9_misf → PAS_chr4_0692_M9_misf_G1  (endoplasmic reticulum)

14916. PAS_chr4_0692_M9_ER demanosylation_s_ERAD3A_sec_Mns1p_complex (PAS_chr4_0692_ERAD3A_sec_Mns1p_complex)
   2 H2O + PAS_chr4_0692_M9_misf_G1 → 2 D-Mannose + PAS_chr4_0692_M9_misf_G2  (endoplasmic reticulum)

14917. PAS_chr4_0692_M9_ERNG_FL_NG_Htm1p_Pdi1P complex ER demanosylation (PAS_chr4_0692_ERAD4A_sec_Mnl1p_Pdi1p_complex)
   2 H2O + PAS_chr4_0692_M9_misf_G2 → 2 D-Mannose + PAS_chr4_0692_M9_misf_G3  (endoplasmic reticulum)

14918. PAS chr4 0692 M9 GPImisfoldII (PAS_chr4_0692_ERAD5B)
   PAS_chr4_0692_M9_misf_G3 → PAS_chr4_0692_M9_misf_G4  (endoplasmic reticulum)

14919. PAS_chr4_0692_M9_Survaliancecplx formation of misfoled protein_Yos9p_Hrd3p_Hrd1p_Usa1p_Der1p (PAS_chr4_0692_ERADL_sec_Ubc6p_Ubc7p_Yos9p_Hrd1p_Hrd3p_Der1p_Usa1p_complex)
   PAS_chr4_0692_M9_misf_G4 → PAS_chr4_0692_M9_misf_G5  (endoplasmic reticulum)

14920. PAS chr4 0692 M9 cycle accumulation (PAS_chr4_0692_cycle_accumulation)
   PAS_chr4_0692_M9_misf → PAS_chr4_0692_M9_misf2  (endoplasmic reticulum)

14921. PAS chr4 0692 M9 cycle accumulation sec acc kar2p complex (PAS_chr4_0692_cycle_accumulation_sec_acc_Kar2p_complex)
   110 ATP + 110 H2O + PAS_chr4_0692_M9_misf2 → 110 ADP + 110 Phosphate + 110 H+ + PAS_chr4_0692_M9_misfolding_acc  (endoplasmic reticulum)

14922. PAS_chr4_0700 folding into c (PAS_chr4_0700_folding_c)
   PAS_chr4_0700_peptide → PAS_chr4_0700_folding  (cytoplasm)

14923. PAS_chr4_0700 Misfolding (PAS_chr4_0700_misfold_c)
   PAS_chr4_0700_folding → PAS_chr4_0700_misfolding  (cytoplasm)

14924. PAS_chr4_0700 Misfolding (PAS_chr4_0700_degradation_misfolding_c)
   PAS_chr4_0700_misfolding → PAS_chr4_0700_subunit  (cytoplasm)

14925. r_PAS_chr4_0700_subunit_degradation
   1120 H2O + 1120 ATP + PAS_chr4_0700_subunit → 1120 H+ + 1120 Phosphate + 33 L-Glutamine + 50 L-Glutamate + 1120 ADP + 13 L-Methionine + 91 L-Serine + 27 L-Alanine + 41 L-Aspartate + 31 Glycine + 73 L-Asparagine + 33 L-Arginine + 9 L-Tryptophan + 46 L-Phenylalanine + 70 L-Lysine + 23 L-Tyrosine + 56 L-Threonine + 12 L-Cysteine + 90 L-Leucine + 19 L-Histidine + 43 L-Valine + 36 L-Proline + 67 L-Isoleucine  (cytoplasm)

14926. PAS_chr4_0703 folding into c (PAS_chr4_0703_folding_c)
   PAS_chr4_0703_peptide → PAS_chr4_0703_folding  (cytoplasm)

14927. PAS_chr4_0703 Misfolding (PAS_chr4_0703_misfold_c)
   PAS_chr4_0703_folding → PAS_chr4_0703_misfolding  (cytoplasm)

14928. PAS_chr4_0703 Misfolding (PAS_chr4_0703_degradation_misfolding_c)
   PAS_chr4_0703_misfolding → PAS_chr4_0703_subunit  (cytoplasm)

14929. r_PAS_chr4_0703_subunit_degradation
   729 H2O + 729 ATP + PAS_chr4_0703_subunit → 729 H+ + 729 Phosphate + 13 L-Glutamine + 38 L-Glutamate + 729 ADP + 6 L-Methionine + 40 L-Serine + 42 L-Alanine + 36 L-Aspartate + 52 Glycine + 22 L-Asparagine + 22 L-Arginine + 3 L-Tryptophan + 26 L-Phenylalanine + 40 L-Lysine + 25 L-Tyrosine + 35 L-Threonine + 7 L-Cysteine + 49 L-Leucine + 8 L-Histidine + 43 L-Valine + 26 L-Proline + 29 L-Isoleucine  (cytoplasm)

14930. PAS_chr4_0709 folding into c (PAS_chr4_0709_folding_c)
   PAS_chr4_0709_peptide → PAS_chr4_0709_folding  (cytoplasm)

14931. PAS_chr4_0709 Misfolding (PAS_chr4_0709_misfold_c)
   PAS_chr4_0709_folding → PAS_chr4_0709_misfolding  (cytoplasm)

14932. PAS_chr4_0709 Misfolding (PAS_chr4_0709_degradation_misfolding_c)
   PAS_chr4_0709_misfolding → PAS_chr4_0709_subunit  (cytoplasm)

14933. r_PAS_chr4_0709_subunit_degradation
   1393 H2O + 1393 ATP + PAS_chr4_0709_subunit → 1393 H+ + 1393 Phosphate + 28 L-Glutamine + 79 L-Glutamate + 1393 ADP + 19 L-Methionine + 59 L-Serine + 56 L-Alanine + 76 L-Aspartate + 58 Glycine + 45 L-Asparagine + 55 L-Arginine + 23 L-Tryptophan + 45 L-Phenylalanine + 90 L-Lysine + 49 L-Tyrosine + 62 L-Threonine + 8 L-Cysteine + 97 L-Leucine + 18 L-Histidine + 82 L-Valine + 51 L-Proline + 73 L-Isoleucine  (cytoplasm)

14934. PAS_chr4_0712_Post_translation_PSTA_sec_RAC_complex
   PAS_chr4_0712_peptide → PAS_chr4_0712_translocate_1  (cytoplasm)

14935. PAS_chr4_0712_Post_translation_PSTA_sec_Ssa1_Ydj1_Snl1_complex
   H2O + ATP + PAS_chr4_0712_translocate_1 → H+ + Phosphate + ADP + PAS_chr4_0712_translocate_2  (cytoplasm)

14936. PAS_chr4_0712_Post_translation_PSTA_sec_SEC61SEC63C_complex
   PAS_chr4_0712_translocate_2 → PAS_chr4_0712_translocate_3  (cytoplasm)

14937. PAS_chr4_0712_OG_EROG_Pmt2p_Pmt5p_Pmt1p_Pmt6p_Pmt4p_complex ER O-glycosylation (PAS_chr4_0712_OG_EROG_sec_Pmt2p_Pmt5p_Pmt1p_Pmt6p_Pmt4p_complex)
   2 Dolichyl phosphate D-mannose + PAS_chr4_0712 → 2 Dolichyl phosphate + PAS_chr4_0712_OG_M1  (endoplasmic reticulum)

14938. PAS chr4 0712 OG M1 ERAD misfold sec Kar2p complex (PAS_chr4_0712_misfold_ERAD_sec_Kar2p_complex)
   12 ATP + 12 H2O + PAS_chr4_0712_OG_M1 → 12 ADP + 12 Phosphate + 12 H+ + PAS_chr4_0712_OG_M1_misf  (endoplasmic reticulum)

14939. PAS chr4 0712 OG M1 ERAD2B (PAS_chr4_0712_ERAD2B)
   PAS_chr4_0712_OG_M1_misf → PAS_chr4_0712_OG_M1_misf_G1  (endoplasmic reticulum)

14940. PAS_chr4_0712_OG_M1_ER no real function3 (PAS_chr4_0712_ERAD3B)
   PAS_chr4_0712_OG_M1_misf_G1 → PAS_chr4_0712_OG_M1_misf_G2  (endoplasmic reticulum)

14941. PAS_chr4_0712_OG_M1_ER no real function4 (PAS_chr4_0712_ERAD4B)
   PAS_chr4_0712_OG_M1_misf_G2 → PAS_chr4_0712_OG_M1_misf_G3  (endoplasmic reticulum)

14942. PAS chr4 0712 OG M1 GPImisfoldII (PAS_chr4_0712_ERAD5B)
   PAS_chr4_0712_OG_M1_misf_G3 → PAS_chr4_0712_OG_M1_misf_G4  (endoplasmic reticulum)

14943. PAS chr4 0712 OG M1 sec Ubc6p Ubc7p Hrd1p Hrd3p Der1p complex (PAS_chr4_0712_ERADM_sec_Ubc6p_Ubc7p_Hrd1p_Hrd3p_Der1p_complex)
   PAS_chr4_0712_OG_M1_misf_G4 → PAS_chr4_0712_OG_M1_misf_G5  (endoplasmic reticulum)

14944. PAS chr4 0712 OG M1 ERADM2 sec Ubc6p Ubc7p Doa10p complex (PAS_chr4_0712_ERADM2_sec_Ubc6p_Ubc7p_Doa10p_complex)
   PAS_chr4_0712_OG_M1_misf_G4 → PAS_chr4_0712_OG_M1_misf_G5  (endoplasmic reticulum)

14945. PAS chr4 0712 OG M1 cycle accumulation (PAS_chr4_0712_cycle_accumulation)
   PAS_chr4_0712_OG_M1_misf → PAS_chr4_0712_OG_M1_misf2  (endoplasmic reticulum)

14946. PAS chr4 0712 OG M1 cycle accumulation sec acc kar2p complex (PAS_chr4_0712_cycle_accumulation_sec_acc_Kar2p_complex)
   120 ATP + 120 H2O + PAS_chr4_0712_OG_M1_misf2 → 120 ADP + 120 Phosphate + 120 H+ + PAS_chr4_0712_OG_M1_misfolding_acc  (endoplasmic reticulum)

14947. PAS_chr4_0712_OG_M1_COPII_TransM_ERGL1B_sec_Sec12p_Sar1p_Sec23p_Sec24p_Bet1p_Bos1p_complex Pre budding complex forming for soluble proteins (PAS_chr4_0712_COPII_TransM_ERGL1B_sec_Sec12p_Sar1p_Sec23p_Sec24p_Bet1p_Bos1p_complex)
   H2O + GTP + PAS_chr4_0712_OG_M1 → Phosphate + H+ + GDP + PAS_chr4_0712_OG_M1_COP_coated  (endoplasmic reticulum)

14948. PAS_chr4_0712_OG_M1_COPII_TransM_ERGL1B_sec_Sec12p_Sar1p_Shl23p_Lst1p_Bet1p_Bos1p_complex Pre budding complex forming for soluble proteins (PAS_chr4_0712_COPII_TransM_ERGL1B_sec_Sec12p_Sar1p_Shl23p_Lst1p_Bet1p_Bos1p_complex)
   H2O + GTP + PAS_chr4_0712_OG_M1 → Phosphate + H+ + GDP + PAS_chr4_0712_OG_M1_COP_coated  (endoplasmic reticulum)

14949. PAS_chr4_0730 folding into c (PAS_chr4_0730_folding_c)
   PAS_chr4_0730_peptide → PAS_chr4_0730_folding  (cytoplasm)

14950. PAS_chr4_0730 Misfolding (PAS_chr4_0730_misfold_c)
   PAS_chr4_0730_folding → PAS_chr4_0730_misfolding  (cytoplasm)

14951. PAS_chr4_0730 Misfolding (PAS_chr4_0730_degradation_misfolding_c)
   PAS_chr4_0730_misfolding → PAS_chr4_0730_subunit  (cytoplasm)

14952. r_PAS_chr4_0730_subunit_degradation
   304 H2O + 304 ATP + PAS_chr4_0730_subunit → 304 H+ + 304 Phosphate + 5 L-Glutamine + 21 L-Glutamate + 304 ADP + 5 L-Methionine + 11 L-Serine + 11 L-Alanine + 15 L-Aspartate + 20 Glycine + 14 L-Asparagine + 7 L-Arginine + 3 L-Tryptophan + 16 L-Phenylalanine + 12 L-Lysine + 7 L-Tyrosine + 13 L-Threonine + 5 L-Cysteine + 16 L-Leucine + 7 L-Histidine + 20 L-Valine + 11 L-Proline + 16 L-Isoleucine  (cytoplasm)

14953. PAS_chr4_0731 folding into c (PAS_chr4_0731_folding_c)
   PAS_chr4_0731_peptide → PAS_chr4_0731_folding  (cytoplasm)

14954. PAS_chr4_0731 Misfolding (PAS_chr4_0731_misfold_c)
   PAS_chr4_0731_folding → PAS_chr4_0731_misfolding  (cytoplasm)

14955. PAS_chr4_0731 Misfolding (PAS_chr4_0731_degradation_misfolding_c)
   PAS_chr4_0731_misfolding → PAS_chr4_0731_subunit  (cytoplasm)

14956. r_PAS_chr4_0731_subunit_degradation
   569 H2O + 569 ATP + PAS_chr4_0731_subunit → 569 H+ + 569 Phosphate + 16 L-Glutamine + 41 L-Glutamate + 569 ADP + 12 L-Methionine + 28 L-Serine + 25 L-Alanine + 31 L-Aspartate + 32 Glycine + 9 L-Asparagine + 20 L-Arginine + 9 L-Phenylalanine + 44 L-Lysine + 9 L-Tyrosine + 23 L-Threonine + 4 L-Cysteine + 45 L-Leucine + 8 L-Histidine + 24 L-Valine + 26 L-Proline + 33 L-Isoleucine  (cytoplasm)

14957. PAS_chr4_0732_Post_translation_PSTA_sec_RAC_complex
   PAS_chr4_0732_peptide → PAS_chr4_0732_translocate_1  (cytoplasm)

14958. PAS_chr4_0732_Post_translation_PSTA_sec_Ssa1_Ydj1_Snl1_complex
   H2O + ATP + PAS_chr4_0732_translocate_1 → H+ + Phosphate + ADP + PAS_chr4_0732_translocate_2  (cytoplasm)

14959. PAS_chr4_0732_Post_translation_PSTA_sec_SEC61SEC63C_complex
   PAS_chr4_0732_translocate_2 → PAS_chr4_0732_translocate_3  (cytoplasm)

14960. PAS_chr4_0732_ERNG_NG_OSTC_complex ER N-glycosylation (PAS_chr4_0732_ERNG_NG_sec_OSTC_complex)
   (Glc)3(GlcNAc)2(Man)9(PP-Dol)1 + PAS_chr4_0732 → Dolichyl phosphate + PAS_chr4_0732_G3M9  (endoplasmic reticulum)

14961. PAS_chr4_0732_ERNG_FLI_NG_Cwh41p_complex ER Glycan trimming I (PAS_chr4_0732_ERNG_FLI_NG_sec_Cwh41p_complex)
   H2O + PAS_chr4_0732_G3M9 → D-Glucose + PAS_chr4_0732_G2M9  (endoplasmic reticulum)

14962. PAS_chr4_0732_ERNG_FLII_NG_Rot2p_complex ER Glycan trimming II (PAS_chr4_0732_ERNG_FLII_NG_sec_Rot2p_complex)
   H2O + PAS_chr4_0732_G2M9 → D-Glucose + PAS_chr4_0732_G1M9  (endoplasmic reticulum)

14963. PAS_chr4_0732_ERNG_FLIII_NG_Rot2p_complex ER Glycan trimming III (PAS_chr4_0732_ERNG_FLIII_NG_sec_Rot2p_complex)
   H2O + PAS_chr4_0732_G1M9 → D-Glucose + PAS_chr4_0732_M9  (endoplasmic reticulum)

14964. PAS_chr4_0732_ERNG_FLIV_NG_Mns1p_complex ER demanosylation I (PAS_chr4_0732_ERNG_FLIV_NG_sec_Mns1p_complex)
   H2O + PAS_chr4_0732_M9 → D-Mannose + PAS_chr4_0732_M8  (endoplasmic reticulum)

14965. PAS_chr4_0732_M8_COPII_TransM_ERGL1B_sec_Sec12p_Sar1p_Sec23p_Sec24p_Bet1p_Bos1p_complex Pre budding complex forming for soluble proteins (PAS_chr4_0732_COPII_TransM_ERGL1B_sec_Sec12p_Sar1p_Sec23p_Sec24p_Bet1p_Bos1p_complex)
   H2O + GTP + PAS_chr4_0732_M8 → Phosphate + H+ + GDP + PAS_chr4_0732_M8_COP_coated  (endoplasmic reticulum)

14966. PAS_chr4_0732_M8_COPII_TransM_ERGL1B_sec_Sec12p_Sar1p_Shl23p_Lst1p_Bet1p_Bos1p_complex Pre budding complex forming for soluble proteins (PAS_chr4_0732_COPII_TransM_ERGL1B_sec_Sec12p_Sar1p_Shl23p_Lst1p_Bet1p_Bos1p_complex)
   H2O + GTP + PAS_chr4_0732_M8 → Phosphate + H+ + GDP + PAS_chr4_0732_M8_COP_coated  (endoplasmic reticulum)

14967. PAS chr4 0732 M9 ERAD misfold sec Kar2p complex (PAS_chr4_0732_misfold_ERAD_sec_Kar2p_complex)
   29 ATP + 29 H2O + PAS_chr4_0732_M9 → 29 ADP + 29 Phosphate + 29 H+ + PAS_chr4_0732_M9_misf  (endoplasmic reticulum)

14968. PAS chr4 0732 M9 ERAD2B (PAS_chr4_0732_ERAD2B)
   PAS_chr4_0732_M9_misf → PAS_chr4_0732_M9_misf_G1  (endoplasmic reticulum)

14969. PAS_chr4_0732_M9_ER demanosylation_s_ERAD3A_sec_Mns1p_complex (PAS_chr4_0732_ERAD3A_sec_Mns1p_complex)
   H2O + PAS_chr4_0732_M9_misf_G1 → D-Mannose + PAS_chr4_0732_M9_misf_G2  (endoplasmic reticulum)

14970. PAS_chr4_0732_M9_ERNG_FL_NG_Htm1p_Pdi1P complex ER demanosylation (PAS_chr4_0732_ERAD4A_sec_Mnl1p_Pdi1p_complex)
   H2O + PAS_chr4_0732_M9_misf_G2 → D-Mannose + PAS_chr4_0732_M9_misf_G3  (endoplasmic reticulum)

14971. PAS chr4 0732 M9 GPImisfoldII (PAS_chr4_0732_ERAD5B)
   PAS_chr4_0732_M9_misf_G3 → PAS_chr4_0732_M9_misf_G4  (endoplasmic reticulum)

14972. PAS_chr4_0732_M9_Survaliancecplx formation of misfoled protein_Yos9p_Hrd3p_Hrd1p_Usa1p_Der1p (PAS_chr4_0732_ERADL_sec_Ubc6p_Ubc7p_Yos9p_Hrd1p_Hrd3p_Der1p_Usa1p_complex)
   PAS_chr4_0732_M9_misf_G4 → PAS_chr4_0732_M9_misf_G5  (endoplasmic reticulum)

14973. PAS chr4 0732 M9 cycle accumulation (PAS_chr4_0732_cycle_accumulation)
   PAS_chr4_0732_M9_misf → PAS_chr4_0732_M9_misf2  (endoplasmic reticulum)

14974. PAS chr4 0732 M9 cycle accumulation sec acc kar2p complex (PAS_chr4_0732_cycle_accumulation_sec_acc_Kar2p_complex)
   290 ATP + 290 H2O + PAS_chr4_0732_M9_misf2 → 290 ADP + 290 Phosphate + 290 H+ + PAS_chr4_0732_M9_misfolding_acc  (endoplasmic reticulum)

14975. PAS_chr4_0736 folding into c (PAS_chr4_0736_folding_c)
   PAS_chr4_0736_peptide → PAS_chr4_0736_folding  (cytoplasm)

14976. PAS_chr4_0736 Misfolding (PAS_chr4_0736_misfold_c)
   PAS_chr4_0736_folding → PAS_chr4_0736_misfolding  (cytoplasm)

14977. PAS_chr4_0736 Misfolding (PAS_chr4_0736_degradation_misfolding_c)
   PAS_chr4_0736_misfolding → PAS_chr4_0736_subunit  (cytoplasm)

14978. r_PAS_chr4_0736_subunit_degradation
   573 H2O + 573 ATP + PAS_chr4_0736_subunit → 573 H+ + 573 Phosphate + 16 L-Glutamine + 42 L-Glutamate + 573 ADP + 15 L-Methionine + 21 L-Serine + 28 L-Alanine + 28 L-Aspartate + 33 Glycine + 14 L-Asparagine + 32 L-Arginine + 3 L-Tryptophan + 14 L-Phenylalanine + 34 L-Lysine + 10 L-Tyrosine + 26 L-Threonine + 7 L-Cysteine + 31 L-Leucine + L-Histidine + 30 L-Valine + 25 L-Proline + 32 L-Isoleucine  (cytoplasm)

14979. PAS_chr4_0737_Post_translation_PSTA_sec_RAC_complex
   PAS_chr4_0737_peptide → PAS_chr4_0737_translocate_1  (cytoplasm)

14980. PAS_chr4_0737_Post_translation_PSTA_sec_Ssa1_Ydj1_Snl1_complex
   H2O + ATP + PAS_chr4_0737_translocate_1 → H+ + Phosphate + ADP + PAS_chr4_0737_translocate_2  (cytoplasm)

14981. PAS_chr4_0737_Post_translation_PSTA_sec_SEC61SEC63C_complex
   PAS_chr4_0737_translocate_2 → PAS_chr4_0737_translocate_3  (cytoplasm)

14982. PAS_chr4_0737_OG_EROG_Pmt2p_Pmt5p_Pmt1p_Pmt6p_Pmt4p_complex ER O-glycosylation (PAS_chr4_0737_OG_EROG_sec_Pmt2p_Pmt5p_Pmt1p_Pmt6p_Pmt4p_complex)
   Dolichyl phosphate D-mannose + PAS_chr4_0737 → Dolichyl phosphate + PAS_chr4_0737_OG_M1  (endoplasmic reticulum)

14983. PAS_chr4_0737_OG_M1_ERNG_NG_OSTC_complex ER N-glycosylation (PAS_chr4_0737_ERNG_NG_sec_OSTC_complex)
   (Glc)3(GlcNAc)2(Man)9(PP-Dol)1 + PAS_chr4_0737_OG_M1 → Dolichyl phosphate + PAS_chr4_0737_OG_M1_G3M9  (endoplasmic reticulum)

14984. PAS_chr4_0737_OG_M1_ERNG_FLI_NG_Cwh41p_complex ER Glycan trimming I (PAS_chr4_0737_ERNG_FLI_NG_sec_Cwh41p_complex)
   H2O + PAS_chr4_0737_OG_M1_G3M9 → D-Glucose + PAS_chr4_0737_OG_M1_G2M9  (endoplasmic reticulum)

14985. PAS_chr4_0737_OG_M1_ERNG_FLII_NG_Rot2p_complex ER Glycan trimming II (PAS_chr4_0737_ERNG_FLII_NG_sec_Rot2p_complex)
   H2O + PAS_chr4_0737_OG_M1_G2M9 → D-Glucose + PAS_chr4_0737_OG_M1_G1M9  (endoplasmic reticulum)

14986. PAS_chr4_0737_OG_M1_ERNG_FLIII_NG_Rot2p_complex ER Glycan trimming III (PAS_chr4_0737_ERNG_FLIII_NG_sec_Rot2p_complex)
   H2O + PAS_chr4_0737_OG_M1_G1M9 → D-Glucose + PAS_chr4_0737_OG_M1_M9  (endoplasmic reticulum)

14987. PAS_chr4_0737_OG_M1_ERNG_FLIV_NG_Mns1p_complex ER demanosylation I (PAS_chr4_0737_ERNG_FLIV_NG_sec_Mns1p_complex)
   H2O + PAS_chr4_0737_OG_M1_M9 → D-Mannose + PAS_chr4_0737_OG_M1_M8  (endoplasmic reticulum)

14988. PAS_chr4_0737_OG_M1_M8_COPII_TransM_ERGL1B_sec_Sec12p_Sar1p_Sec23p_Sec24p_Bet1p_Bos1p_complex Pre budding complex forming for soluble proteins (PAS_chr4_0737_COPII_TransM_ERGL1B_sec_Sec12p_Sar1p_Sec23p_Sec24p_Bet1p_Bos1p_complex)
   H2O + GTP + PAS_chr4_0737_OG_M1_M8 → Phosphate + H+ + GDP + PAS_chr4_0737_OG_M1_M8_COP_coated  (endoplasmic reticulum)

14989. PAS_chr4_0737_OG_M1_M8_COPII_TransM_ERGL1B_sec_Sec12p_Sar1p_Shl23p_Lst1p_Bet1p_Bos1p_complex Pre budding complex forming for soluble proteins (PAS_chr4_0737_COPII_TransM_ERGL1B_sec_Sec12p_Sar1p_Shl23p_Lst1p_Bet1p_Bos1p_complex)
   H2O + GTP + PAS_chr4_0737_OG_M1_M8 → Phosphate + H+ + GDP + PAS_chr4_0737_OG_M1_M8_COP_coated  (endoplasmic reticulum)

14990. PAS chr4 0737 OG M1 M9 ERAD misfold sec Kar2p complex (PAS_chr4_0737_misfold_ERAD_sec_Kar2p_complex)
   8 ATP + 8 H2O + PAS_chr4_0737_OG_M1_M9 → 8 ADP + 8 Phosphate + 8 H+ + PAS_chr4_0737_OG_M1_M9_misf  (endoplasmic reticulum)

14991. PAS chr4 0737 OG M1 M9 ERAD2B (PAS_chr4_0737_ERAD2B)
   PAS_chr4_0737_OG_M1_M9_misf → PAS_chr4_0737_OG_M1_M9_misf_G1  (endoplasmic reticulum)

14992. PAS_chr4_0737_OG_M1_M9_ER demanosylation_s_ERAD3A_sec_Mns1p_complex (PAS_chr4_0737_ERAD3A_sec_Mns1p_complex)
   H2O + PAS_chr4_0737_OG_M1_M9_misf_G1 → D-Mannose + PAS_chr4_0737_OG_M1_M9_misf_G2  (endoplasmic reticulum)

14993. PAS_chr4_0737_OG_M1_M9_ERNG_FL_NG_Htm1p_Pdi1P complex ER demanosylation (PAS_chr4_0737_ERAD4A_sec_Mnl1p_Pdi1p_complex)
   H2O + PAS_chr4_0737_OG_M1_M9_misf_G2 → D-Mannose + PAS_chr4_0737_OG_M1_M9_misf_G3  (endoplasmic reticulum)

14994. PAS chr4 0737 OG M1 M9 GPImisfoldII (PAS_chr4_0737_ERAD5B)
   PAS_chr4_0737_OG_M1_M9_misf_G3 → PAS_chr4_0737_OG_M1_M9_misf_G4  (endoplasmic reticulum)

14995. PAS_chr4_0737_OG_M1_M9_Survaliancecplx formation of misfoled protein_Yos9p_Hrd3p_Hrd1p_Usa1p_Der1p (PAS_chr4_0737_ERADL_sec_Ubc6p_Ubc7p_Yos9p_Hrd1p_Hrd3p_Der1p_Usa1p_complex)
   PAS_chr4_0737_OG_M1_M9_misf_G4 → PAS_chr4_0737_OG_M1_M9_misf_G5  (endoplasmic reticulum)

14996. PAS chr4 0737 OG M1 M9 cycle accumulation (PAS_chr4_0737_cycle_accumulation)
   PAS_chr4_0737_OG_M1_M9_misf → PAS_chr4_0737_OG_M1_M9_misf2  (endoplasmic reticulum)

14997. PAS chr4 0737 OG M1 M9 cycle accumulation sec acc kar2p complex (PAS_chr4_0737_cycle_accumulation_sec_acc_Kar2p_complex)
   80 ATP + 80 H2O + PAS_chr4_0737_OG_M1_M9_misf2 → 80 ADP + 80 Phosphate + 80 H+ + PAS_chr4_0737_OG_M1_M9_misfolding_acc  (endoplasmic reticulum)

14998. PAS_chr4_0743_Post_translation_PSTA_sec_RAC_complex
   PAS_chr4_0743_peptide → PAS_chr4_0743_translocate_1  (cytoplasm)

14999. PAS_chr4_0743_Post_translation_PSTA_sec_Ssa1_Ydj1_Snl1_complex
   H2O + ATP + PAS_chr4_0743_translocate_1 → H+ + Phosphate + ADP + PAS_chr4_0743_translocate_2  (cytoplasm)

15000. PAS_chr4_0743_Post_translation_PSTA_sec_SEC61SEC63C_complex
   PAS_chr4_0743_translocate_2 → PAS_chr4_0743_translocate_3  (cytoplasm)

15001. PAS_chr4_0743_ERNG_NG_OSTC_complex ER N-glycosylation (PAS_chr4_0743_ERNG_NG_sec_OSTC_complex)
   2 (Glc)3(GlcNAc)2(Man)9(PP-Dol)1 + PAS_chr4_0743 → 2 Dolichyl phosphate + PAS_chr4_0743_G3M9  (endoplasmic reticulum)

15002. PAS_chr4_0743_ERNG_FLI_NG_Cwh41p_complex ER Glycan trimming I (PAS_chr4_0743_ERNG_FLI_NG_sec_Cwh41p_complex)
   2 H2O + PAS_chr4_0743_G3M9 → 2 D-Glucose + PAS_chr4_0743_G2M9  (endoplasmic reticulum)

15003. PAS_chr4_0743_ERNG_FLII_NG_Rot2p_complex ER Glycan trimming II (PAS_chr4_0743_ERNG_FLII_NG_sec_Rot2p_complex)
   2 H2O + PAS_chr4_0743_G2M9 → 2 D-Glucose + PAS_chr4_0743_G1M9  (endoplasmic reticulum)

15004. PAS_chr4_0743_ERNG_FLIII_NG_Rot2p_complex ER Glycan trimming III (PAS_chr4_0743_ERNG_FLIII_NG_sec_Rot2p_complex)
   2 H2O + PAS_chr4_0743_G1M9 → 2 D-Glucose + PAS_chr4_0743_M9  (endoplasmic reticulum)

15005. PAS_chr4_0743_ERNG_FLIV_NG_Mns1p_complex ER demanosylation I (PAS_chr4_0743_ERNG_FLIV_NG_sec_Mns1p_complex)
   2 H2O + PAS_chr4_0743_M9 → 2 D-Mannose + PAS_chr4_0743_M8  (endoplasmic reticulum)

15006. PAS_chr4_0743_M8_COPII_TransM_ERGL1B_sec_Sec12p_Sar1p_Sec23p_Sec24p_Bet1p_Bos1p_complex Pre budding complex forming for soluble proteins (PAS_chr4_0743_COPII_TransM_ERGL1B_sec_Sec12p_Sar1p_Sec23p_Sec24p_Bet1p_Bos1p_complex)
   H2O + GTP + PAS_chr4_0743_M8 → Phosphate + H+ + GDP + PAS_chr4_0743_M8_COP_coated  (endoplasmic reticulum)

15007. PAS_chr4_0743_M8_COPII_TransM_ERGL1B_sec_Sec12p_Sar1p_Shl23p_Lst1p_Bet1p_Bos1p_complex Pre budding complex forming for soluble proteins (PAS_chr4_0743_COPII_TransM_ERGL1B_sec_Sec12p_Sar1p_Shl23p_Lst1p_Bet1p_Bos1p_complex)
   H2O + GTP + PAS_chr4_0743_M8 → Phosphate + H+ + GDP + PAS_chr4_0743_M8_COP_coated  (endoplasmic reticulum)

15008. PAS chr4 0743 M9 ERAD misfold sec Kar2p complex (PAS_chr4_0743_misfold_ERAD_sec_Kar2p_complex)
   10 ATP + 10 H2O + PAS_chr4_0743_M9 → 10 ADP + 10 Phosphate + 10 H+ + PAS_chr4_0743_M9_misf  (endoplasmic reticulum)

15009. PAS chr4 0743 M9 ERAD2B (PAS_chr4_0743_ERAD2B)
   PAS_chr4_0743_M9_misf → PAS_chr4_0743_M9_misf_G1  (endoplasmic reticulum)

15010. PAS_chr4_0743_M9_ER demanosylation_s_ERAD3A_sec_Mns1p_complex (PAS_chr4_0743_ERAD3A_sec_Mns1p_complex)
   2 H2O + PAS_chr4_0743_M9_misf_G1 → 2 D-Mannose + PAS_chr4_0743_M9_misf_G2  (endoplasmic reticulum)

15011. PAS_chr4_0743_M9_ERNG_FL_NG_Htm1p_Pdi1P complex ER demanosylation (PAS_chr4_0743_ERAD4A_sec_Mnl1p_Pdi1p_complex)
   2 H2O + PAS_chr4_0743_M9_misf_G2 → 2 D-Mannose + PAS_chr4_0743_M9_misf_G3  (endoplasmic reticulum)

15012. PAS chr4 0743 M9 GPImisfoldII (PAS_chr4_0743_ERAD5B)
   PAS_chr4_0743_M9_misf_G3 → PAS_chr4_0743_M9_misf_G4  (endoplasmic reticulum)

15013. PAS chr4 0743 M9 sec Ubc6p Ubc7p Hrd1p Hrd3p Der1p complex (PAS_chr4_0743_ERADM_sec_Ubc6p_Ubc7p_Hrd1p_Hrd3p_Der1p_complex)
   PAS_chr4_0743_M9_misf_G4 → PAS_chr4_0743_M9_misf_G5  (endoplasmic reticulum)

15014. PAS chr4 0743 M9 ERADM2 sec Ubc6p Ubc7p Doa10p complex (PAS_chr4_0743_ERADM2_sec_Ubc6p_Ubc7p_Doa10p_complex)
   PAS_chr4_0743_M9_misf_G4 → PAS_chr4_0743_M9_misf_G5  (endoplasmic reticulum)

15015. PAS chr4 0743 M9 cycle accumulation (PAS_chr4_0743_cycle_accumulation)
   PAS_chr4_0743_M9_misf → PAS_chr4_0743_M9_misf2  (endoplasmic reticulum)

15016. PAS chr4 0743 M9 cycle accumulation sec acc kar2p complex (PAS_chr4_0743_cycle_accumulation_sec_acc_Kar2p_complex)
   100 ATP + 100 H2O + PAS_chr4_0743_M9_misf2 → 100 ADP + 100 Phosphate + 100 H+ + PAS_chr4_0743_M9_misfolding_acc  (endoplasmic reticulum)

15017. PAS_chr4_0777_Post_translation_PSTA_sec_RAC_complex
   PAS_chr4_0777_peptide → PAS_chr4_0777_translocate_1  (cytoplasm)

15018. PAS_chr4_0777_Post_translation_PSTA_sec_Ssa1_Ydj1_Snl1_complex
   H2O + ATP + PAS_chr4_0777_translocate_1 → H+ + Phosphate + ADP + PAS_chr4_0777_translocate_2  (cytoplasm)

15019. PAS_chr4_0777_Post_translation_PSTA_sec_SEC61SEC63C_complex
   PAS_chr4_0777_translocate_2 → PAS_chr4_0777_translocate_3  (cytoplasm)

15020. PAS_chr4_0777_ERNG_NG_OSTC_complex ER N-glycosylation (PAS_chr4_0777_ERNG_NG_sec_OSTC_complex)
   2 (Glc)3(GlcNAc)2(Man)9(PP-Dol)1 + PAS_chr4_0777 → 2 Dolichyl phosphate + PAS_chr4_0777_G3M9  (endoplasmic reticulum)

15021. PAS_chr4_0777_ERNG_FLI_NG_Cwh41p_complex ER Glycan trimming I (PAS_chr4_0777_ERNG_FLI_NG_sec_Cwh41p_complex)
   2 H2O + PAS_chr4_0777_G3M9 → 2 D-Glucose + PAS_chr4_0777_G2M9  (endoplasmic reticulum)

15022. PAS_chr4_0777_ERNG_FLII_NG_Rot2p_complex ER Glycan trimming II (PAS_chr4_0777_ERNG_FLII_NG_sec_Rot2p_complex)
   2 H2O + PAS_chr4_0777_G2M9 → 2 D-Glucose + PAS_chr4_0777_G1M9  (endoplasmic reticulum)

15023. PAS_chr4_0777_ERNG_FLIII_NG_Rot2p_complex ER Glycan trimming III (PAS_chr4_0777_ERNG_FLIII_NG_sec_Rot2p_complex)
   2 H2O + PAS_chr4_0777_G1M9 → 2 D-Glucose + PAS_chr4_0777_M9  (endoplasmic reticulum)

15024. PAS_chr4_0777_ERNG_FLIV_NG_Mns1p_complex ER demanosylation I (PAS_chr4_0777_ERNG_FLIV_NG_sec_Mns1p_complex)
   2 H2O + PAS_chr4_0777_M9 → 2 D-Mannose + PAS_chr4_0777_M8  (endoplasmic reticulum)

15025. PAS_chr4_0777_M8_COPII_TransM_ERGL1B_sec_Sec12p_Sar1p_Sec23p_Sec24p_Bet1p_Bos1p_complex Pre budding complex forming for soluble proteins (PAS_chr4_0777_COPII_TransM_ERGL1B_sec_Sec12p_Sar1p_Sec23p_Sec24p_Bet1p_Bos1p_complex)
   H2O + GTP + PAS_chr4_0777_M8 → Phosphate + H+ + GDP + PAS_chr4_0777_M8_COP_coated  (endoplasmic reticulum)

15026. PAS_chr4_0777_M8_COPII_TransM_ERGL1B_sec_Sec12p_Sar1p_Shl23p_Lst1p_Bet1p_Bos1p_complex Pre budding complex forming for soluble proteins (PAS_chr4_0777_COPII_TransM_ERGL1B_sec_Sec12p_Sar1p_Shl23p_Lst1p_Bet1p_Bos1p_complex)
   H2O + GTP + PAS_chr4_0777_M8 → Phosphate + H+ + GDP + PAS_chr4_0777_M8_COP_coated  (endoplasmic reticulum)

15027. PAS chr4 0777 M9 ERAD misfold sec Kar2p complex (PAS_chr4_0777_misfold_ERAD_sec_Kar2p_complex)
   19 ATP + 19 H2O + PAS_chr4_0777_M9 → 19 ADP + 19 Phosphate + 19 H+ + PAS_chr4_0777_M9_misf  (endoplasmic reticulum)

15028. PAS chr4 0777 M9 ERAD2B (PAS_chr4_0777_ERAD2B)
   PAS_chr4_0777_M9_misf → PAS_chr4_0777_M9_misf_G1  (endoplasmic reticulum)

15029. PAS_chr4_0777_M9_ER demanosylation_s_ERAD3A_sec_Mns1p_complex (PAS_chr4_0777_ERAD3A_sec_Mns1p_complex)
   2 H2O + PAS_chr4_0777_M9_misf_G1 → 2 D-Mannose + PAS_chr4_0777_M9_misf_G2  (endoplasmic reticulum)

15030. PAS_chr4_0777_M9_ERNG_FL_NG_Htm1p_Pdi1P complex ER demanosylation (PAS_chr4_0777_ERAD4A_sec_Mnl1p_Pdi1p_complex)
   2 H2O + PAS_chr4_0777_M9_misf_G2 → 2 D-Mannose + PAS_chr4_0777_M9_misf_G3  (endoplasmic reticulum)

15031. PAS chr4 0777 M9 GPImisfoldII (PAS_chr4_0777_ERAD5B)
   PAS_chr4_0777_M9_misf_G3 → PAS_chr4_0777_M9_misf_G4  (endoplasmic reticulum)

15032. PAS chr4 0777 M9 sec Ubc6p Ubc7p Hrd1p Hrd3p Der1p complex (PAS_chr4_0777_ERADM_sec_Ubc6p_Ubc7p_Hrd1p_Hrd3p_Der1p_complex)
   PAS_chr4_0777_M9_misf_G4 → PAS_chr4_0777_M9_misf_G5  (endoplasmic reticulum)

15033. PAS chr4 0777 M9 ERADM2 sec Ubc6p Ubc7p Doa10p complex (PAS_chr4_0777_ERADM2_sec_Ubc6p_Ubc7p_Doa10p_complex)
   PAS_chr4_0777_M9_misf_G4 → PAS_chr4_0777_M9_misf_G5  (endoplasmic reticulum)

15034. PAS chr4 0777 M9 cycle accumulation (PAS_chr4_0777_cycle_accumulation)
   PAS_chr4_0777_M9_misf → PAS_chr4_0777_M9_misf2  (endoplasmic reticulum)

15035. PAS chr4 0777 M9 cycle accumulation sec acc kar2p complex (PAS_chr4_0777_cycle_accumulation_sec_acc_Kar2p_complex)
   190 ATP + 190 H2O + PAS_chr4_0777_M9_misf2 → 190 ADP + 190 Phosphate + 190 H+ + PAS_chr4_0777_M9_misfolding_acc  (endoplasmic reticulum)

15036. PAS_chr4_0780_Post_translation_PSTA_sec_RAC_complex
   PAS_chr4_0780_peptide → PAS_chr4_0780_translocate_1  (cytoplasm)

15037. PAS_chr4_0780_Post_translation_PSTA_sec_Ssa1_Ydj1_Snl1_complex
   H2O + ATP + PAS_chr4_0780_translocate_1 → H+ + Phosphate + ADP + PAS_chr4_0780_translocate_2  (cytoplasm)

15038. PAS_chr4_0780_Post_translation_PSTA_sec_SEC61SEC63C_complex
   PAS_chr4_0780_translocate_2 → PAS_chr4_0780_translocate_3  (cytoplasm)

15039. PAS_chr4_0783 folding into c (PAS_chr4_0783_folding_c)
   PAS_chr4_0783_peptide → PAS_chr4_0783_folding  (cytoplasm)

15040. PAS_chr4_0783 Misfolding (PAS_chr4_0783_misfold_c)
   PAS_chr4_0783_folding → PAS_chr4_0783_misfolding  (cytoplasm)

15041. PAS_chr4_0783 Misfolding (PAS_chr4_0783_degradation_misfolding_c)
   PAS_chr4_0783_misfolding → PAS_chr4_0783_subunit  (cytoplasm)

15042. r_PAS_chr4_0783_subunit_degradation
   807 H2O + 807 ATP + PAS_chr4_0783_subunit → 807 H+ + 807 Phosphate + 19 L-Glutamine + 39 L-Glutamate + 807 ADP + 12 L-Methionine + 50 L-Serine + 57 L-Alanine + 42 L-Aspartate + 47 Glycine + 25 L-Asparagine + 25 L-Arginine + 13 L-Tryptophan + 18 L-Phenylalanine + 38 L-Lysine + 21 L-Tyrosine + 43 L-Threonine + 11 L-Cysteine + 55 L-Leucine + 12 L-Histidine + 40 L-Valine + 20 L-Proline + 35 L-Isoleucine  (cytoplasm)

15043. PAS_chr4_0784_Post_translation_PSTA_sec_RAC_complex
   PAS_chr4_0784_peptide → PAS_chr4_0784_translocate_1  (cytoplasm)

15044. PAS_chr4_0784_Post_translation_PSTA_sec_Ssa1_Ydj1_Snl1_complex
   H2O + ATP + PAS_chr4_0784_translocate_1 → H+ + Phosphate + ADP + PAS_chr4_0784_translocate_2  (cytoplasm)

15045. PAS_chr4_0784_Post_translation_PSTA_sec_SEC61SEC63C_complex
   PAS_chr4_0784_translocate_2 → PAS_chr4_0784_translocate_3  (cytoplasm)

15046. PAS_chr4_0784_ERNG_NG_OSTC_complex ER N-glycosylation (PAS_chr4_0784_ERNG_NG_sec_OSTC_complex)
   (Glc)3(GlcNAc)2(Man)9(PP-Dol)1 + PAS_chr4_0784 → Dolichyl phosphate + PAS_chr4_0784_G3M9  (endoplasmic reticulum)

15047. PAS_chr4_0784_ERNG_FLI_NG_Cwh41p_complex ER Glycan trimming I (PAS_chr4_0784_ERNG_FLI_NG_sec_Cwh41p_complex)
   H2O + PAS_chr4_0784_G3M9 → D-Glucose + PAS_chr4_0784_G2M9  (endoplasmic reticulum)

15048. PAS_chr4_0784_ERNG_FLII_NG_Rot2p_complex ER Glycan trimming II (PAS_chr4_0784_ERNG_FLII_NG_sec_Rot2p_complex)
   H2O + PAS_chr4_0784_G2M9 → D-Glucose + PAS_chr4_0784_G1M9  (endoplasmic reticulum)

15049. PAS_chr4_0784_ERNG_FLIII_NG_Rot2p_complex ER Glycan trimming III (PAS_chr4_0784_ERNG_FLIII_NG_sec_Rot2p_complex)
   H2O + PAS_chr4_0784_G1M9 → D-Glucose + PAS_chr4_0784_M9  (endoplasmic reticulum)

15050. PAS_chr4_0784_ERNG_FLIV_NG_Mns1p_complex ER demanosylation I (PAS_chr4_0784_ERNG_FLIV_NG_sec_Mns1p_complex)
   H2O + PAS_chr4_0784_M9 → D-Mannose + PAS_chr4_0784_M8  (endoplasmic reticulum)

15051. PAS_chr4_0784_M8_COPII_TransM_ERGL1B_sec_Sec12p_Sar1p_Sec23p_Sec24p_Bet1p_Bos1p_complex Pre budding complex forming for soluble proteins (PAS_chr4_0784_COPII_TransM_ERGL1B_sec_Sec12p_Sar1p_Sec23p_Sec24p_Bet1p_Bos1p_complex)
   H2O + GTP + PAS_chr4_0784_M8 → Phosphate + H+ + GDP + PAS_chr4_0784_M8_COP_coated  (endoplasmic reticulum)

15052. PAS_chr4_0784_M8_COPII_TransM_ERGL1B_sec_Sec12p_Sar1p_Shl23p_Lst1p_Bet1p_Bos1p_complex Pre budding complex forming for soluble proteins (PAS_chr4_0784_COPII_TransM_ERGL1B_sec_Sec12p_Sar1p_Shl23p_Lst1p_Bet1p_Bos1p_complex)
   H2O + GTP + PAS_chr4_0784_M8 → Phosphate + H+ + GDP + PAS_chr4_0784_M8_COP_coated  (endoplasmic reticulum)

15053. PAS chr4 0784 M9 ERAD misfold sec Kar2p complex (PAS_chr4_0784_misfold_ERAD_sec_Kar2p_complex)
   8 ATP + 8 H2O + PAS_chr4_0784_M9 → 8 ADP + 8 Phosphate + 8 H+ + PAS_chr4_0784_M9_misf  (endoplasmic reticulum)

15054. PAS chr4 0784 M9 ERAD2B (PAS_chr4_0784_ERAD2B)
   PAS_chr4_0784_M9_misf → PAS_chr4_0784_M9_misf_G1  (endoplasmic reticulum)

15055. PAS_chr4_0784_M9_ER demanosylation_s_ERAD3A_sec_Mns1p_complex (PAS_chr4_0784_ERAD3A_sec_Mns1p_complex)
   H2O + PAS_chr4_0784_M9_misf_G1 → D-Mannose + PAS_chr4_0784_M9_misf_G2  (endoplasmic reticulum)

15056. PAS_chr4_0784_M9_ERNG_FL_NG_Htm1p_Pdi1P complex ER demanosylation (PAS_chr4_0784_ERAD4A_sec_Mnl1p_Pdi1p_complex)
   H2O + PAS_chr4_0784_M9_misf_G2 → D-Mannose + PAS_chr4_0784_M9_misf_G3  (endoplasmic reticulum)

15057. PAS chr4 0784 M9 GPImisfoldII (PAS_chr4_0784_ERAD5B)
   PAS_chr4_0784_M9_misf_G3 → PAS_chr4_0784_M9_misf_G4  (endoplasmic reticulum)

15058. PAS chr4 0784 M9 sec Ubc6p Ubc7p Hrd1p Hrd3p Der1p complex (PAS_chr4_0784_ERADM_sec_Ubc6p_Ubc7p_Hrd1p_Hrd3p_Der1p_complex)
   PAS_chr4_0784_M9_misf_G4 → PAS_chr4_0784_M9_misf_G5  (endoplasmic reticulum)

15059. PAS chr4 0784 M9 ERADM2 sec Ubc6p Ubc7p Doa10p complex (PAS_chr4_0784_ERADM2_sec_Ubc6p_Ubc7p_Doa10p_complex)
   PAS_chr4_0784_M9_misf_G4 → PAS_chr4_0784_M9_misf_G5  (endoplasmic reticulum)

15060. PAS chr4 0784 M9 cycle accumulation (PAS_chr4_0784_cycle_accumulation)
   PAS_chr4_0784_M9_misf → PAS_chr4_0784_M9_misf2  (endoplasmic reticulum)

15061. PAS chr4 0784 M9 cycle accumulation sec acc kar2p complex (PAS_chr4_0784_cycle_accumulation_sec_acc_Kar2p_complex)
   80 ATP + 80 H2O + PAS_chr4_0784_M9_misf2 → 80 ADP + 80 Phosphate + 80 H+ + PAS_chr4_0784_M9_misfolding_acc  (endoplasmic reticulum)

15062. PAS_chr4_0785 folding into c (PAS_chr4_0785_folding_c)
   PAS_chr4_0785_peptide → PAS_chr4_0785_folding  (cytoplasm)

15063. PAS_chr4_0785 Misfolding (PAS_chr4_0785_misfold_c)
   PAS_chr4_0785_folding → PAS_chr4_0785_misfolding  (cytoplasm)

15064. PAS_chr4_0785 Misfolding (PAS_chr4_0785_degradation_misfolding_c)
   PAS_chr4_0785_misfolding → PAS_chr4_0785_subunit  (cytoplasm)

15065. r_PAS_chr4_0785_subunit_degradation
   482 H2O + 482 ATP + PAS_chr4_0785_subunit → 482 H+ + 482 Phosphate + 12 L-Glutamine + 24 L-Glutamate + 482 ADP + 11 L-Methionine + 27 L-Serine + 30 L-Alanine + 23 L-Aspartate + 35 Glycine + 16 L-Asparagine + 21 L-Arginine + 8 L-Tryptophan + 10 L-Phenylalanine + 21 L-Lysine + 19 L-Tyrosine + 14 L-Threonine + 7 L-Cysteine + 20 L-Leucine + 11 L-Histidine + 19 L-Valine + 19 L-Proline + 25 L-Isoleucine  (cytoplasm)

15066. PAS_chr4_0786 folding into c (PAS_chr4_0786_folding_c)
   PAS_chr4_0786_peptide → PAS_chr4_0786_folding  (cytoplasm)

15067. PAS_chr4_0786 Misfolding (PAS_chr4_0786_misfold_c)
   PAS_chr4_0786_folding → PAS_chr4_0786_misfolding  (cytoplasm)

15068. PAS_chr4_0786 Misfolding (PAS_chr4_0786_degradation_misfolding_c)
   PAS_chr4_0786_misfolding → PAS_chr4_0786_subunit  (cytoplasm)

15069. r_PAS_chr4_0786_subunit_degradation
   200 H2O + 200 ATP + PAS_chr4_0786_subunit → 200 H+ + 200 Phosphate + 3 L-Glutamine + 6 L-Glutamate + 200 ADP + 2 L-Methionine + 9 L-Serine + 13 L-Alanine + 11 L-Aspartate + 25 Glycine + 8 L-Asparagine + 5 L-Arginine + 5 L-Phenylalanine + 8 L-Lysine + L-Tyrosine + 15 L-Threonine + 2 L-Cysteine + 7 L-Leucine + 7 L-Histidine + 14 L-Valine + 6 L-Proline + 8 L-Isoleucine  (cytoplasm)

15070. PAS_chr4_0790 folding into c (PAS_chr4_0790_folding_c)
   PAS_chr4_0790_peptide → PAS_chr4_0790_folding  (cytoplasm)

15071. PAS_chr4_0790 Misfolding (PAS_chr4_0790_misfold_c)
   PAS_chr4_0790_folding → PAS_chr4_0790_misfolding  (cytoplasm)

15072. PAS_chr4_0790 Misfolding (PAS_chr4_0790_degradation_misfolding_c)
   PAS_chr4_0790_misfolding → PAS_chr4_0790_subunit  (cytoplasm)

15073. r_PAS_chr4_0790_subunit_degradation
   1409 H2O + 1409 ATP + PAS_chr4_0790_subunit → 1409 H+ + 1409 Phosphate + 35 L-Glutamine + 67 L-Glutamate + 1409 ADP + 17 L-Methionine + 72 L-Serine + 38 L-Alanine + 84 L-Aspartate + 67 Glycine + 61 L-Asparagine + 48 L-Arginine + 21 L-Tryptophan + 59 L-Phenylalanine + 85 L-Lysine + 49 L-Tyrosine + 61 L-Threonine + 12 L-Cysteine + 92 L-Leucine + 28 L-Histidine + 68 L-Valine + 51 L-Proline + 70 L-Isoleucine  (cytoplasm)

15074. PAS_chr4_0806 signal peptide recognition (PAS_chr4_0806_co_translation_TC_sec_SRPC_complex)
   PAS_chr4_0806_peptide → PAS_chr4_0806_translocate_1  (cytoplasm)

15075. PAS_chr4_0806 signal peptide recognition (PAS_chr4_0806_co_translation_TC_sec_SRC_complex)
   PAS_chr4_0806_translocate_1 → PAS_chr4_0806_translocate_2  (cytoplasm)

15076. Biding of PAS_chr4_0806-SRPC-SRC to the translocator SEC61C SRCPC and SRC dissociation (PAS_chr4_0806_co_translation_TC_sec_SEC61C_complex)
   2 H2O + 2 GTP + PAS_chr4_0806_translocate_2 → H+ + 2 Phosphate + 2 GDP + PAS_chr4_0806_translocate_3  (cytoplasm)

15077. Biding of PAS_chr4_0806-SRPC-SRC to the translocator SEC61C alternative SRCPC and SRC dissociation (PAS_chr4_0806_co_translation_TC_sec_SSH1C_complex)
   2 H2O + 2 GTP + PAS_chr4_0806_translocate_2 → H+ + 2 Phosphate + 2 GDP + PAS_chr4_0806_translocate_3  (cytoplasm)

15078. PAS_chr4_0806_ERNG_NG_OSTC_complex ER N-glycosylation (PAS_chr4_0806_ERNG_NG_sec_OSTC_complex)
   2 (Glc)3(GlcNAc)2(Man)9(PP-Dol)1 + PAS_chr4_0806 → 2 Dolichyl phosphate + PAS_chr4_0806_G3M9  (endoplasmic reticulum)

15079. PAS_chr4_0806_ERNG_FLI_NG_Cwh41p_complex ER Glycan trimming I (PAS_chr4_0806_ERNG_FLI_NG_sec_Cwh41p_complex)
   2 H2O + PAS_chr4_0806_G3M9 → 2 D-Glucose + PAS_chr4_0806_G2M9  (endoplasmic reticulum)

15080. PAS_chr4_0806_ERNG_FLII_NG_Rot2p_complex ER Glycan trimming II (PAS_chr4_0806_ERNG_FLII_NG_sec_Rot2p_complex)
   2 H2O + PAS_chr4_0806_G2M9 → 2 D-Glucose + PAS_chr4_0806_G1M9  (endoplasmic reticulum)

15081. PAS_chr4_0806_ERNG_FLIII_NG_Rot2p_complex ER Glycan trimming III (PAS_chr4_0806_ERNG_FLIII_NG_sec_Rot2p_complex)
   2 H2O + PAS_chr4_0806_G1M9 → 2 D-Glucose + PAS_chr4_0806_M9  (endoplasmic reticulum)

15082. PAS_chr4_0806_ERNG_FLIV_NG_Mns1p_complex ER demanosylation I (PAS_chr4_0806_ERNG_FLIV_NG_sec_Mns1p_complex)
   2 H2O + PAS_chr4_0806_M9 → 2 D-Mannose + PAS_chr4_0806_M8  (endoplasmic reticulum)

15083. PAS_chr4_0806_M8_s_COPII_normal_ERGL1A_sec_Sec12p_Sar1p_Sec23p_Sec24p_Erv29p_Bet1p_Bos1p_complex Pre budding complex forming for soluble proteins (PAS_chr4_0806_COPII_normal_ERGL1A_sec_Sec12p_Sar1p_Sec23p_Sec24p_Erv29p_Bet1p_Bos1p_complex)
   H2O + GTP + PAS_chr4_0806_M8 → Phosphate + H+ + GDP + PAS_chr4_0806_M8_COP_coated  (endoplasmic reticulum)

15084. PAS_chr4_0806_M8_s_COPII_normal_ERGL1A_sec_Sec12p_Sar1p_Shl23p_Lst1p_Erv29p_Bet1p_Bos1p_complex Pre budding complex forming for soluble proteins (PAS_chr4_0806_COPII_normal_ERGL1A_sec_Sec12p_Sar1p_Shl23p_Lst1p_Erv29p_Bet1p_Bos1p_complex)
   H2O + GTP + PAS_chr4_0806_M8 → Phosphate + H+ + GDP + PAS_chr4_0806_M8_COP_coated  (endoplasmic reticulum)

15085. PAS chr4 0806 M9 ERAD misfold sec Kar2p complex (PAS_chr4_0806_misfold_ERAD_sec_Kar2p_complex)
   17 ATP + 17 H2O + PAS_chr4_0806_M9 → 17 ADP + 17 Phosphate + 17 H+ + PAS_chr4_0806_M9_misf  (endoplasmic reticulum)

15086. PAS chr4 0806 M9 ERAD2B (PAS_chr4_0806_ERAD2B)
   PAS_chr4_0806_M9_misf → PAS_chr4_0806_M9_misf_G1  (endoplasmic reticulum)

15087. PAS_chr4_0806_M9_ER demanosylation_s_ERAD3A_sec_Mns1p_complex (PAS_chr4_0806_ERAD3A_sec_Mns1p_complex)
   2 H2O + PAS_chr4_0806_M9_misf_G1 → 2 D-Mannose + PAS_chr4_0806_M9_misf_G2  (endoplasmic reticulum)

15088. PAS_chr4_0806_M9_ERNG_FL_NG_Htm1p_Pdi1P complex ER demanosylation (PAS_chr4_0806_ERAD4A_sec_Mnl1p_Pdi1p_complex)
   2 H2O + PAS_chr4_0806_M9_misf_G2 → 2 D-Mannose + PAS_chr4_0806_M9_misf_G3  (endoplasmic reticulum)

15089. PAS chr4 0806 M9 GPImisfoldII (PAS_chr4_0806_ERAD5B)
   PAS_chr4_0806_M9_misf_G3 → PAS_chr4_0806_M9_misf_G4  (endoplasmic reticulum)

15090. PAS_chr4_0806_M9_Survaliancecplx formation of misfoled protein_Yos9p_Hrd3p_Hrd1p_Usa1p_Der1p (PAS_chr4_0806_ERADL_sec_Ubc6p_Ubc7p_Yos9p_Hrd1p_Hrd3p_Der1p_Usa1p_complex)
   PAS_chr4_0806_M9_misf_G4 → PAS_chr4_0806_M9_misf_G5  (endoplasmic reticulum)

15091. PAS chr4 0806 M9 cycle accumulation (PAS_chr4_0806_cycle_accumulation)
   PAS_chr4_0806_M9_misf → PAS_chr4_0806_M9_misf2  (endoplasmic reticulum)